Bacillus anthracis str. Ames SEED model (ModelSEED/ProjectNotebooks): Inorganic Sulfur Assimilation
Organism: Bacillus anthracis str. Ames
5 reactions and 4 genes.

- 3 H2O + H2S + 3 Oxidizedferredoxin <=> 7 H+ + Sulfite + 3 Reducedferredoxin in the cytosol. Hydrogen-sulfide:ferredoxin oxidoreductase (EC 1.8.7.1), encoded by peg.1327.
- ATP + Sulfate + H+ <=> PPi + APS in the cytosol. ATP:sulfate adenylyltransferase (EC 2.7.7.4), encoded by peg.1325.
- ATP + APS <=> ADP + 3-phosphoadenylylsulfate in the cytosol. ATP:adenylylsulfate 3'-phosphotransferase (EC 2.7.1.25), encoded by peg.1326.
- 3-phosphoadenylylsulfate + trdrd => Adenosine 3-5-bisphosphate + Sulfite + trdox in the cytosol. adenosine 3',5'-bisphosphate,sulfite:oxidized-thioredoxin oxidoreductase (EC 1.8.4.8), encoded by peg.1324.
- APS + trdrd => AMP + Sulfite + trdox in the cytosol. APSPTi (EC 1.8.4.10), encoded by peg.1324.